Nucleotide interconversion in Bacteroides pyogenes F0041
Subsystem of AGORA2 Bacteroides pyogenes F0041, a genome-scale metabolic model of Bacteroides pyogenes F0041, version 2.01. It holds 55 reactions and 27 genes.

1. 2,3-Cyclic UMP 3-nucleotidohydrolase (23PDE2), EC 3.1.4.16
   2,3-cyclic UMP(1-) + H2O => 3-UMP(2-) + H+  (cytosol)
   Genes: HMPREF1981_RS03405
   MetaNetX MNXR34

2. 2,3-Cyclic CMP 3-nucleotidohydrolase (23PDE4), EC 3.1.4.16
   2,3-Cyclic CMP + H2O => 3-cmp + H+  (cytosol)
   Genes: HMPREF1981_RS03405
   MetaNetX MNXR35

3. 2,3-Cyclic AMP 3-nucleotidohydrolase (23PDE7), EC 3.1.4.16
   2,3-Cyclic AMP + H2O => 3-AMP(2-) + H+  (cytosol)
   Genes: HMPREF1981_RS03405
   MetaNetX MNXR36

4. 2,3-Cyclic GMP 3-nucleotidohydrolase (23PDE9), EC 3.1.4.16
   2,3-Cyclic GMP + H2O => 3-GMP + H+  (cytosol)
   Genes: HMPREF1981_RS03405
   MetaNetX MNXR37

5. Adenylate Kinase (ADK1), EC 2.7.4.3
   AMP + ATP <=> 2 ADP  (cytosol)
   Genes: HMPREF1981_RS06640
   Rhea 12976; KEGG R00127; MetaNetX MNXR95450

6. Adenylate Cyclase (ADNCYC), EC 4.6.1.1
   ATP => 3,5-cyclic AMP(1-) + Diphosphate  (cytosol)
   Genes: HMPREF1981_RS02805 or HMPREF1981_RS02805
   Rhea 15392; KEGG R00089; MetaNetX MNXR95444

7. Adenylosuccinate Synthase (ADSS), EC 6.3.4.4
   L-aspartate + GTP + IMP => N6-(1,2-Dicarboxyethyl)-AMP + GDP + 2 H+ + phosphate  (cytosol)
   Genes: HMPREF1981_RS04125
   Rhea 15756; KEGG R01135; MetaNetX MNXR95495

8. AMP nucleosidase (AMPN), EC 3.2.2.4
   AMP + H2O => Adenine + alpha-D-Ribose 5-phosphate  (cytosol)
   Genes: HMPREF1981_RS02370
   MetaNetX MNXR68363

9. Purine-Nucleoside Phosphorylase (Adenosine) (PUNP1), EC 2.4.2.1
   Adenosine + phosphate <=> Adenine + alpha-D-Ribose 1-phosphate  (cytosol)
   Genes: HMPREF1981_RS09350 or HMPREF1981_RS06535
   Rhea 27645; KEGG R01561; MetaNetX MNXR103343

10. Purine-Nucleoside Phosphorylase (Xanthosine) (PUNP7), EC 2.4.2.-, 2.4.2.1
   phosphate + xanthosine <=> alpha-D-Ribose 1-phosphate + Xanthine  (cytosol)
   Genes: HMPREF1981_RS09350 or HMPREF1981_RS06535
   Rhea 27641; KEGG R02297; MetaNetX MNXR103349

11. 3, 5-Bisphosphate Nucleotidase (BPNT), EC 3.1.3.7, 3.1.3.97
   H2O + adenosine 3,5-bismonophosphate(4-) => AMP + phosphate  (cytosol)
   Rhea 10043; KEGG R00188; MetaNetX MNXR96321

12. ATPcytidine 5-Phosphotransferase (CYTDK1), EC 2.7.1.213, 2.7.1.48
   ATP + Cytidine => ADP + CMP + H+  (cytosol)
   Genes: HMPREF1981_RS05600 or HMPREF1981_RS04955
   Rhea 24677; KEGG R00513; MetaNetX MNXR97041

13. cytidine kinase (GTP) (CYTDK2), EC 2.7.1.213, 2.7.1.48
   Cytidine + GTP => CMP + GDP + H+  (cytosol)
   Genes: HMPREF1981_RS05600 or HMPREF1981_RS04955
   Rhea 28165; KEGG R00517; MetaNetX MNXR97042

14. Cytidylate Kinase (CMP) (CYTK1), EC 2.7.4.14, 2.7.4.25
   ATP + CMP <=> ADP + CDP  (cytosol)
   Genes: HMPREF1981_RS09915 or HMPREF1981_RS14695
   Rhea 11603; KEGG R00512; MetaNetX MNXR97047

15. Nucleoside-Diphosphate Kinase (ATP:CDP) (NDPK3), EC 2.7.4.6
   ATP + CDP <=> ADP + CTP  (cytosol)
   Genes: HMPREF1981_RS14150
   Rhea 25240; KEGG R00570; MetaNetX MNXR101936

16. ribonucleoside-triphosphate reductase (CTP) (RNTR3), EC 1.17.4.2
   CTP + Reduced thioredoxin => dCTP + H2O + Oxidized thioredoxin  (cytosol)
   Genes: HMPREF1981_RS07585
   KEGG R02022; MetaNetX MNXR104076

17. Nucleoside-Diphosphate Kinase (ATP:dCDP) (NDPK7), EC 2.7.4.6
   ATP + dCDP <=> ADP + dCTP  (cytosol)
   Genes: HMPREF1981_RS14150
   Rhea 27681; KEGG R02326; MetaNetX MNXR101939

18. Ribonucleoside-Diphosphate Reductase (CDP) (RNDR3), EC 1.17.4.1
   CDP + Reduced thioredoxin => dCDP + H2O + Oxidized thioredoxin  (cytosol)
   Genes: HMPREF1981_RS13395 or HMPREF1981_RS13390
   KEGG R02024; MetaNetX MNXR104064

19. Cytidylate Kinase (dCMP) (CYTK2), EC 2.7.4.13, 2.7.4.14, 2.7.4.25
   ATP + dCMP <=> ADP + dCDP  (cytosol)
   Genes: HMPREF1981_RS09915 or HMPREF1981_RS14695
   Rhea 25097; KEGG R01665; MetaNetX MNXR97053

20. Deoxyguanylate Kinase (dGMP:ATP) (DGK1), EC 2.7.4.12, 2.7.4.13, 2.7.4.8
   ATP + dGMP <=> ADP + dGDP  (cytosol)
   Genes: HMPREF1981_RS04785
   Rhea 12700; KEGG R02090; MetaNetX MNXR97320

21. Nucleoside-Diphosphate Kinase (ATP:dGDP) (NDPK5), EC 2.7.4.6
   ATP + dGDP <=> ADP + dGTP  (cytosol)
   Genes: HMPREF1981_RS14150
   Rhea 27693; KEGG R01857; MetaNetX MNXR96118

22. Nucleoside triphosphate tripolyhydrolase (NTPTP1), EC 3.1.5.1
   dGTP + H2O => Deoxyguanosine + triphosphate(5-)  (cytosol)
   Genes: HMPREF1981_RS15015
   MetaNetX MNXR69563

23. adenylate kinase (Inorganic triphosphate) (ADK2), EC 2.7.4.3
   AMP + triphosphate(5-) <=> ADP + Diphosphate  (cytosol)
   Genes: HMPREF1981_RS06640
   MetaNetX MNXR480

24. Deoxyuridine Kinase (ATP:Deoxyuridine) (DURIK1), EC 2.7.1.145, 2.7.1.21
   ATP + Deoxyuridine => ADP + dUMP + H+  (cytosol)
   Genes: HMPREF1981_RS07715
   Rhea 28209; KEGG R02099; MetaNetX MNXR97817

25. Thymidylate Synthase (TMDS), EC 2.1.1.45
   dUMP + 5,10-Methylenetetrahydrofolate => 7,8-Dihydrofolate + dTMP  (cytosol)
   Genes: HMPREF1981_RS13190 or HMPREF1981_RS14625
   KEGG R02101; MetaNetX MNXR104889

26. DTMP Kinase (DTMPK), EC 2.7.4.12, 2.7.4.13, 2.7.4.9
   ATP + dTMP => ADP + dTDP  (cytosol)
   Rhea 13520; KEGG R02094; MetaNetX MNXR97804

27. Nucleoside-Diphosphate Kinase (ATP:dTDP) (NDPK4), EC 2.7.4.6
   ATP + dTDP <=> ADP + dTTP  (cytosol)
   Genes: HMPREF1981_RS14150
   Rhea 27685; KEGG R02093; MetaNetX MNXR101937

28. Deoxyuridine Phosphorylase (DURIPP), EC 2.4.2.1, 2.4.2.2, 2.4.2.3, 2.4.2.4
   Deoxyuridine + phosphate <=> 2-Deoxy-D-ribose 1-phosphate + uracil  (cytosol)
   Genes: HMPREF1981_RS09350 or HMPREF1981_RS06535
   Rhea 22827; KEGG R02484; MetaNetX MNXR97818

29. IMP Dehydrogenase (IMPD), EC 1.1.1.205
   H2O + IMP + NAD+ => H+ + NADH + Xanthosine 5-phosphate  (cytosol)
   Genes: HMPREF1981_RS06105
   Rhea 11711; KEGG R01130; MetaNetX MNXR100830

30. GMP Synthase (GMPS2), EC 6.3.5.2
   ATP + L-glutamine + H2O + Xanthosine 5-phosphate => AMP + L-glutamate + GMP + 2 H+ + Diphosphate  (cytosol)
   Genes: HMPREF1981_RS00590 or HMPREF1981_RS14495
   Rhea 11683; KEGG R01231; MetaNetX MNXR100384

31. Guanylate Kinase (GMP:ATP) (GK1), EC 2.7.4.8
   ATP + GMP <=> ADP + GDP  (cytosol)
   Genes: HMPREF1981_RS04785
   Rhea 20783; KEGG R00332; MetaNetX MNXR100144

32. guanylate kinase (GMPdATP) (GK2), EC 2.7.4.8
   dATP + GMP <=> dADP + GDP  (cytosol)
   Genes: HMPREF1981_RS04785
   MetaNetX MNXR69139

33. Nucleoside-Diphosphate Kinase (ATP:dADP) (NDPK8), EC 2.7.4.6
   ATP + dADP <=> ADP + dATP  (cytosol)
   Genes: HMPREF1981_RS14150
   Rhea 27677; KEGG R01137; MetaNetX MNXR101940

34. ATP:AMP Phosphotransferase Ec:2.7.4.11 (r0345)
   ATP + dAMP(2-) <=> ADP + dADP  (cytosol)
   Genes: HMPREF1981_RS06640
   MetaNetX MNXR68634

35. 5-Nucleotidase (GMP) (NTD9), EC 3.1.3.5
   GMP + H2O => Guanosine + phosphate  (cytosol)
   Genes: HMPREF1981_RS09525 or HMPREF1981_RS03405 or HMPREF1981_RS09530
   Rhea 27717; KEGG R01227; MetaNetX MNXR100381

36. 5-Nucleotidase (XMP) (NTD10), EC 3.1.3.5
   H2O + Xanthosine 5-phosphate => phosphate + xanthosine  (cytosol)
   Genes: HMPREF1981_RS09530 or HMPREF1981_RS09525 or HMPREF1981_RS03405
   Rhea 28533; KEGG R02719; MetaNetX MNXR102029

37. Nucleoside-Diphosphate Kinase (ATP:GDP) (NDPK1), EC 2.7.4.6
   ATP + GDP <=> ADP + GTP  (cytosol)
   Genes: HMPREF1981_RS14150
   Rhea 27689; KEGG R00330; MetaNetX MNXR96119

38. Nucleoside-Diphosphate Kinase (ATP:UDP) (NDPK2), EC 2.7.4.6
   ATP + UDP <=> ADP + UTP  (cytosol)
   Genes: HMPREF1981_RS14150
   Rhea 25101; KEGG R00156; MetaNetX MNXR101935

39. CTP Synthase (NH3) (CTPS1), EC 6.3.4.2
   ATP + Ammonium + UTP => ADP + CTP + 2 H+ + phosphate  (cytosol)
   Genes: HMPREF1981_RS07430
   Rhea 16600; KEGG R00571; MetaNetX MNXR96944

40. UTPcytidine 5-phosphotransferase (CYTDK4), EC 2.7.1.48
   Cytidine + UTP => CMP + H+ + UDP  (cytosol)
   Genes: HMPREF1981_RS05600 or HMPREF1981_RS04955
   MetaNetX MNXR73672

41. ribonucleoside-triphosphate reductase (UTP) (RNTR4), EC 1.17.4.2
   Reduced thioredoxin + UTP => dUTP + H2O + Oxidized thioredoxin  (cytosol)
   Genes: HMPREF1981_RS07585
   KEGG R02023; MetaNetX MNXR104079

42. Nucleoside-Diphosphate Kinase (ATP:dUDP) (NDPK6), EC 2.7.4.6
   ATP + dUDP <=> ADP + dUTP  (cytosol)
   Genes: HMPREF1981_RS14150
   Rhea 28585; KEGG R02331; MetaNetX MNXR101938

43. 5-Nucleotidase (dAMP) (NTD6), EC 3.1.3.5, 3.1.3.89
   dAMP(2-) + H2O => 2-deoxyadenosine + phosphate  (cytosol)
   Genes: HMPREF1981_RS09525 or HMPREF1981_RS03405 or HMPREF1981_RS09530
   Rhea 29374; KEGG R02088; MetaNetX MNXR102036

44. 5-Nucleotidase (AMP) (NTD7), EC 3.1.3.5
   AMP + H2O => Adenosine + phosphate  (cytosol)
   Genes: HMPREF1981_RS09530 or HMPREF1981_RS03405 or HMPREF1981_RS09525
   Rhea 29378; KEGG R00183; MetaNetX MNXR102037

45. 5-Nucleotidase (dGMP) (NTD8), EC 3.1.3.5, 3.1.3.89
   dGMP + H2O => Deoxyguanosine + phosphate  (cytosol)
   Genes: HMPREF1981_RS03405 or HMPREF1981_RS09525 or HMPREF1981_RS09530
   Rhea 29382; KEGG R01968; MetaNetX MNXR102038

46. guanosine-3,5-bis(diphosphate) 3-diphosphatase (PPGPPDP), EC 3.1.7.2
   H2O + Guanosine 3,5-bis(diphosphate) => GDP + Diphosphate  (cytosol)
   Genes: HMPREF1981_RS13705
   MetaNetX MNXR69771

47. Ribonucleoside-Diphosphate Reductase (ADP) (RNDR1), EC 1.17.4.1
   ADP + Reduced thioredoxin => dADP + H2O + Oxidized thioredoxin  (cytosol)
   Genes: HMPREF1981_RS13395 or HMPREF1981_RS13390
   KEGG R02017; MetaNetX MNXR104060

48. Ribonucleoside-Diphosphate Reductase (GDP) (RNDR2), EC 1.17.4.1
   GDP + Reduced thioredoxin => dGDP + H2O + Oxidized thioredoxin  (cytosol)
   Genes: HMPREF1981_RS13395 or HMPREF1981_RS13390
   KEGG R02019; MetaNetX MNXR104062

49. Ribonucleoside-Diphosphate Reductase (UDP) (RNDR4), EC 1.17.4.1
   Reduced thioredoxin + UDP => dUDP + H2O + Oxidized thioredoxin  (cytosol)
   Genes: HMPREF1981_RS13395 or HMPREF1981_RS13390
   KEGG R02018; MetaNetX MNXR104066

50. ribonucleoside-triphosphate reductase (ATP) (RNTR1), EC 1.17.4.2
   ATP + Reduced thioredoxin => dATP + H2O + Oxidized thioredoxin  (cytosol)
   Genes: HMPREF1981_RS07585
   KEGG R02014; MetaNetX MNXR104070

51. ribonucleoside-triphosphate reductase (GTP) (RNTR2), EC 1.17.4.2
   GTP + Reduced thioredoxin => dGTP + H2O + Oxidized thioredoxin  (cytosol)
   Genes: HMPREF1981_RS07585
   KEGG R02020; MetaNetX MNXR104073

52. Thymidine Kinase (ATP:Thymidine) (TMDK1), EC 2.7.1.145, 2.7.1.21
   ATP + Thymidine => ADP + dTMP + H+  (cytosol)
   Genes: HMPREF1981_RS07715
   KEGG R01567; MetaNetX MNXR104885

53. uridylate kinase (UMP) (URIDK1), EC 2.7.4.22
   ATP + UMP => ADP + UDP  (cytosol)

54. ITPcytidine 5-phosphotransferase (CYTDK3), EC 2.7.4.14
   Cytidine + ITP(3-) => CMP + H+ + IDP(3-)  (cytosol)
   Genes: HMPREF1981_RS09915 or HMPREF1981_RS14695
   MetaNetX MNXR73711

55. Nucleoside-Diphosphate Kinase (ATP:IDP) (NDPK9), EC 2.7.4.6
   ATP + IDP(3-) <=> ADP + ITP(3-)  (cytosol)
   Genes: HMPREF1981_RS14150
   Rhea 30350; KEGG R00722; MetaNetX MNXR101941